. (ModelSEED/MicrobiomeNotebooks): Reactions with no subsystem (part 2 of 2)
Organism: Anaerotruncus colihominis DSM 17241
253 reactions and 201 genes.

reaction | equation | compartment | EC | gene rule | PMID
rxn08309_c0: CDP-diacylglycerol synthetase (n-C16:0) | CTP + 1,2-dihexadecanoyl-sn-glycerol 3-phosphate -> PPi + H+ + CDP-1,2-dihexadecanoylglycerol | cytosol | 2.7.7.41 | NOEGFN_08845 | -
rxn05410_c0: 4-methyl-3-oxo-pentanoyl-ACP:NADP+ oxidoreductase | NADPH + H+ + 4-methyl-3-oxo-pentanoyl-ACP <-> NADP + 4-methyl-3-hydroxy-pentanoyl-ACP | cytosol | 1.1.1.0 | NOEGFN_17185 | -
rxn05422_c0: 10-methyl-3-oxo-undecanoyl-ACP:NADP+ oxidoreductase | NADPH + H+ + 10-methyl-3-oxo-undecanoyl-ACP <-> NADP + 10-methyl-3-hydroxy-undecanoyl-ACP | cytosol | 1.1.1.0 | NOEGFN_17185 | -
rxn05385_c0: 5-methyl-3-oxo-hexanoyl-ACP:NADP+ oxidoreductase | NADPH + H+ + 5-methyl-3-oxo-hexanoyl-ACP <-> NADP + 5-methyl-3-hydroxy-hexanoyl-ACP | cytosol | 1.1.1.0 | NOEGFN_17185 | -
rxn05386_c0: 5-methyl-3-hydroxy-hexanoyl-ACP hydro-lyase | 5-methyl-3-hydroxy-hexanoyl-ACP <-> H2O + 5-methyl-trans-hex-2-enoyl-ACP | cytosol | 4.2.1.0 | NOEGFN_17175 | -
rxn03406_c0: Undecaprenyl-diphospho-N-acetylmuramoyl-(N-acetylglucosamine)- | ATP + NH3 + Undecaprenyl-diphospho-N-acetylmuramoyl-(N-acetylglucosamine)-L-alanyl-D-glutamyl-L-lysyl-D-alanyl-D-alanine -> ADP + Phosphate + H+ + Undecaprenyl-diphospho-N-acetylmuramoyl-(N-acetylglucosamine)-L-alanyl-D-glutaminyl-L-lysyl-D-alanyl-D-alanine | cytosol | 6.3.1.2 | NOEGFN_03380 | -
rxn00609_c0: myo-Inositol-1-phosphate synthase | Inositol 1-phosphate <-> D-glucose-6-phosphate | cytosol | - | NOEGFN_12020 | -
rxn00558_c0: D-glucose-6-phosphate aldose-ketose-isomerase | D-glucose-6-phosphate <-> D-fructose-6-phosphate | cytosol | 5.3.1.9 | NOEGFN_15790 | -
rxn00559_c0: D-mannose-6-phosphate aldose-ketose-isomerase | D-mannose-6-phosphate <-> D-fructose-6-phosphate | cytosol | 5.3.1.8 | NOEGFN_05165 or NOEGFN_16185 or NOEGFN_16185 | -
rxn06673_c0: Acetyl-CoA:carbon-dioxide ligase (ADP-forming) | Acetyl-CoA + Carboxybiotin-carboxyl-carrier protein -> Malonyl-CoA + Holo-[carboxylase] | cytosol | 6.4.1.2 | (NOEGFN_10825 or NOEGFN_15700) and (NOEGFN_10825 or NOEGFN_15700) | -
rxn09562_c0: guanylate kinase (GMP:dATP) | H+ + dATP + GMP <-> GDP + dADP | cytosol | - | NOEGFN_15675 | -
rxn07976_c0: 3-hydroxyacyl-[acyl-carrier-protein] dehydratase (n-C12:1) | (R)-3-hydroxy-cis-dodec-5-enoyl-[acyl-carrier protein] <-> H2O + trans-3-cis-5-dodecenoyl-[acyl-carrier protein] | cytosol | 4.2.1.61 | NOEGFN_17175 | -
rxn08893_c0: murein D,D-carboxypeptidase (murein5p4p) (periplasm) | H2O + two linked disacharide pentapeptide and tetrapeptide murein units (uncrosslinked, middle of chain) <-> D-Alanine + two linked disacharide tetrapeptide murein units (uncrosslinked, middle of chain) | cytosol | 3.4.16.4 | NOEGFN_05500 or NOEGFN_10405 or NOEGFN_15715 or NOEGFN_15795 or NOEGFN_15845 | -
rxn08890_c0: murein D,D-carboxypeptidase (murein5px4p) (periplasm) | H2O + two disacharide linked murein units, pentapeptide crosslinked tetrapeptide (A2pm->D-ala) (middle of chain) <-> D-Alanine + two disacharide linked murein units, tetrapeptide corsslinked tetrapeptide (A2pm->D-ala) (middle of chain) | cytosol | 3.4.16.4 | NOEGFN_05500 or NOEGFN_10405 or NOEGFN_15715 or NOEGFN_15795 or NOEGFN_15845 | -
rxn08895_c0: murein D,D-endopeptidase (murein4px4p) (periplasm) | H2O + two disacharide linked murein units, tetrapeptide corsslinked tetrapeptide (A2pm->D-ala) (middle of chain) <-> two linked disacharide tetrapeptide murein units (uncrosslinked, middle of chain) | cytosol | - | NOEGFN_05500 or NOEGFN_10405 or NOEGFN_15715 or NOEGFN_15795 or NOEGFN_15845 | -
rxn05389_c0: 7-methyl-3-oxo-octanoyl-ACP:NADP+ oxidoreductase | NADPH + H+ + 7-methyl-3-oxo-octanoyl-ACP <-> NADP + 7-methyl-3-hydroxy-octanoyl-ACP | cytosol | 1.1.1.0 | NOEGFN_17185 | -
rxn05390_c0: 7-methyl-3-hydroxy-octanoyl-ACP hydro-lyase | 7-methyl-3-hydroxy-octanoyl-ACP <-> H2O + 7-methyl-trans-oct-2-enoyl-ACP | cytosol | 4.2.1.0 | NOEGFN_17175 | -
rxn12643_c0: aminopeptidase | H2O + Ala-Leu -> L-Alanine + L-Leucine | cytosol | 3.4.13.18 | NOEGFN_17040 or NOEGFN_00450 or NOEGFN_06870 | -
rxn10195_c0: Teichoic acid (glucose substituted) export | Prenol-45n teichoic acid-glucose substituted + Peptidoglycan polymer (n-1 subunits) <-> H+ + Undecaprenylphosphate + glycerol teichoic acid (n=45), linked, glucose substituted | cytosol | 3.6.3.40 | NOEGFN_02400 or NOEGFN_17855 | -
rxn10194_c0: Teichoic acid (unsubstituted) export | Prenol-45n teichoic acid + Peptidoglycan polymer (n-1 subunits) <-> H+ + Undecaprenylphosphate + glycerol teichoic acid (n=45), linked, unsubstituted | cytosol | 3.6.3.40 | NOEGFN_02400 or NOEGFN_17855 | -
rxn10196_c0: Teichoic acid (D-alanine substituted) export | Prenol-45n teichoic acid-alanine substituted + Peptidoglycan polymer (n-1 subunits) <-> H+ + Undecaprenylphosphate + glycerol teichoic acid (n=45), linked, D-ala substituted | cytosol | 3.6.3.40 | NOEGFN_02400 or NOEGFN_17855 | -
rxn05251_c0: FACOAL170(anteiso) | ATP + CoA + fa12 -> PPi + AMP + fa12coa | cytosol | 6.2.1.3 | NOEGFN_09680 or NOEGFN_14020 | -
rxn05430_c0: 14-methyl-3-oxo-pentadecanoyl-ACP:NADP+ oxidoreductase | NADPH + H+ + 14-methyl-3-oxo-pentadecanoyl-ACP <-> NADP + 14-methyl-3-hydroxy-pentadecanoyl-ACP | cytosol | 1.1.1.0 | NOEGFN_17185 | -
rxn09176_c0: polyphosphate kinase | ATP + Phosphate <-> ADP + PPi | cytosol | 2.7.4.1 | NOEGFN_13025 | -
rxn03269_c0: dTDP-6-deoxy-L-mannose:NADP+ 4-oxidoreductase | NADP + GDP-L-rhamnose <-> NADPH + H+ + GDP-4-oxo-L-rhamnose | cytosol | 1.1.1.133 | NOEGFN_17865 | -
rxn05364_c0: 6-methyl-3-oxo-octanoyl-ACP:NADP+ oxidoreductase | NADPH + H+ + 6-methyl-3-oxo-octanoyl-ACP <-> NADP + 6-methyl-3-hydroxy-octanoyl-ACP | cytosol | 1.1.1.0 | NOEGFN_17185 | -
rxn08073_c0: N-Acetyl-D-glucosamine(anhydrous)N-Acetylmuramyl-tripeptide amidase | H2O + N-Acetyl-D-glucosamine(anhydrous)N-Acetylmuramyl-tripeptide <-> L-alanine-D-glutamate-meso-2,6-diaminoheptanedioate + N-Acetyl-D-glucosamine(anhydrous)N-Acetylmuramic acid | cytosol | - | NOEGFN_05125 or NOEGFN_09005 or NOEGFN_10440 or NOEGFN_12630 or NOEGFN_13235 | -
rxn08123_c0: anhydrous-N-Acetylmuramyl-tripeptide amidase | H2O + 1,6-anhydrous-N-Acetylmuramyl-tripeptide <-> L-alanine-D-glutamate-meso-2,6-diaminoheptanedioate + 1,6-anhydrous-N-Acetylmuramate | cytosol | - | NOEGFN_05125 or NOEGFN_09005 or NOEGFN_10440 or NOEGFN_12630 or NOEGFN_13235 | -
rxn08124_c0: anhydrous-N-Acetylmuramyl-tetrapeptide amidase | H2O + 1,6-anhydrous-N-Acetylmuramyl-tetrapeptide <-> L-alanine-D-glutamate-meso-2,6-diaminoheptanedioate-D-alanine + 1,6-anhydrous-N-Acetylmuramate | cytosol | - | NOEGFN_05125 or NOEGFN_09005 or NOEGFN_10440 or NOEGFN_12630 or NOEGFN_13235 | -
rxn08076_c0: N-Acetyl-D-glucosamine(anhydrous)N-Acetylmuramyl-tetrapeptide amidase | H2O + N-Acetyl-D-glucosamine(anhydrous)N-Acetylmuramyl-tetrapeptide <-> L-alanine-D-glutamate-meso-2,6-diaminoheptanedioate-D-alanine + N-Acetyl-D-glucosamine(anhydrous)N-Acetylmuramic acid | cytosol | - | NOEGFN_05125 or NOEGFN_09005 or NOEGFN_10440 or NOEGFN_12630 or NOEGFN_13235 | -
rxn05376_c0: 12-methyl-3-oxo-tetra-decanoyl-ACP:NADP+ oxidoreductase | NADPH + H+ + 12-methyl-3-oxo-tetra-decanoyl-ACP <-> NADP + 12-methyl-3-hydroxy-tetra-decanoyl-ACP | cytosol | 1.1.1.0 | NOEGFN_17185 | -
rxn10258_c0: isohexadecanoyl-Diacylglycerol kinase | ATP + 1,2-Diisohexadecanoyl-sn-glycerol -> ADP + 1,2-diisohexadecanoyl-sn-glycerol 3-phosphate | cytosol | 2.7.1.107 | NOEGFN_12595 | -
rxn10225_c0: isohexadecanoyl-phosphatidate cytidylyltransferase | CTP + 1,2-diisohexadecanoyl-sn-glycerol 3-phosphate -> PPi + H+ + CDP-1,2-diisohexadecanoylglycerol | cytosol | 2.7.7.41 | NOEGFN_08845 | -
rxn08847_c0: Lysophospholipase L2 (2-acylglycerophosphoglycerol, n-C14:1) | H2O + 2-Acyl-sn-glycero-3-phosphoglycerol tetradec-7-enoyl -> H+ + Glycerophosphoglycerol + tetradecenoate | cytosol | 3.1.1.5 | NOEGFN_02510 | -
rxn08299_c0: diacylglycerol kinase (n-C18:0) | ATP + 1,2-Diacyl-sn-glycerol dioctadecanoyl -> ADP + 1,2-dioctadecanoyl-sn-glycerol 3-phosphate | cytosol | 2.7.1.107 | NOEGFN_12595 | -
rxn08311_c0: CDP-diacylglycerol synthetase (n-C18:0) | CTP + 1,2-dioctadecanoyl-sn-glycerol 3-phosphate -> PPi + H+ + CDP-1,2-dioctadecanoylglycerol | cytosol | 2.7.7.41 | NOEGFN_08845 | -
rxn05380_c0: 14-methyl-3-oxo-hexa-decanoyl-ACP:NADP+ oxidoreductase | NADPH + H+ + 14-methyl-3-oxo-hexa-decanoyl-ACP <-> NADP + 14-methyl-3-hydroxy-hexa-decanoyl-ACP | cytosol | 1.1.1.0 | NOEGFN_17185 | -
rxn05381_c0: 14-methyl-3-hydroxy-hexa-decanoyl-ACP hydro-lyase | 14-methyl-3-hydroxy-hexa-decanoyl-ACP <-> H2O + 14-methyl-trans-hexa-dec-2-enoyl-ACP | cytosol | 4.2.1.0 | NOEGFN_17175 | -
rxn00137_c0: Adenosine 3',5'-bisphosphate 3'-phosphohydrolase | H2O + Adenosine 3-5-bisphosphate -> Phosphate + AMP | cytosol | 3.1.3.7 | NOEGFN_01440 | -
rxn00066_c0: NADH:hydrogen-peroxide oxidoreductase | NADH + H2O2 + H+ -> 2 H2O + NAD | cytosol | 1.11.1.1 | NOEGFN_06965 and NOEGFN_06970 and NOEGFN_06965 | -
rxn08380_c0: 1-Deoxy-D-xylulose kinase | ATP + 1-Deoxy-D-xylulose -> ADP + H+ + 1-deoxy-D-xylulose5-phosphate | cytosol | 2.7.1.- | NOEGFN_01040 or NOEGFN_01190 or NOEGFN_01735 or NOEGFN_03180 or NOEGFN_10110 or NOEGFN_16260 or NOEGFN_16280 | -
rxn01103_c0: 3-Phospho-D-glyceroyl phosphate phosphohydrolase | H2O + 1,3-Bisphospho-D-glycerate -> Phosphate + H+ + 3-Phosphoglycerate | cytosol | 3.6.1.7 | NOEGFN_10705 | -
rxn05397_c0: 11-methyl-3-oxo-dodecanoyl-ACP:NADP+ oxidoreductase | NADPH + H+ + 11-methyl-3-oxo-dodecanoyl-ACP <-> NADP + 11-methyl-3-hydroxy-dodecanoyl-ACP | cytosol | 1.1.1.0 | NOEGFN_17185 | -
rxn05398_c0: 11-methyl-3-hydroxy-dodecanoyl-ACP hydro-lyase | 11-methyl-3-hydroxy-dodecanoyl-ACP <-> H2O + 11-methyl-trans-dodec-2-enoyl-ACP | cytosol | 4.2.1.0 | NOEGFN_17175 | -
rxn05405_c0: 15-methyl-3-oxo-hexa-decanoyl-ACP:NADP+ oxidoreductase | NADPH + H+ + 15-methyl-3-oxo-hexa-decanoyl-ACP <-> NADP + 15-methyl-3-hydroxy-hexa-decanoyl-ACP | cytosol | 1.1.1.0 | NOEGFN_17185 | -
rxn05406_c0: 15-methyl-3-hydroxy-hexa-decanoyl-ACP hydro-lyase | 15-methyl-3-hydroxy-hexa-decanoyl-ACP <-> H2O + 15-methyl-trans-hexa-dec-2-enoyl-ACP | cytosol | 4.2.1.0 | NOEGFN_17175 | -
rxn00547_c0: ATP:D-fructose 6-phosphotransferase | ATP + D-Fructose -> ADP + H+ + D-fructose-6-phosphate | cytosol | 2.7.1.1, 2.7.1.4 | NOEGFN_11830 | -
rxn10253_c0: isoheptadecanoyl-Diacylglycerol kinase | ATP + 1,2-Diisoheptadecanoyl-sn-glycerol <-> ADP + 1,2-diisoheptadecanoyl-sn-glycerol 3-phosphate | cytosol | 2.7.1.107 | NOEGFN_12595 | -
rxn10220_c0: isoheptadecanoyl-phosphatidate cytidylyltransferase | CTP + 1,2-diisoheptadecanoyl-sn-glycerol 3-phosphate -> PPi + H+ + CDP-1,2-diisoheptadecanoylglycerol | cytosol | 2.7.7.41 | NOEGFN_08845 | -
rxn07979_c0: 3-hydroxyacyl-[acyl-carrier-protein] dehydratase (n-C18:0) | R-3-Hydroxyoctadecanoyl-acyl-carrierprotein- <-> H2O + trans-octadec-2-enoyl-[acyl-carrier protein] | cytosol | 4.2.1.61 | NOEGFN_17175 | -
rxn08396_c0: enoyl-[acyl-carrier-protein] reductase (NADH) (n-C18:0) | NADH + H+ + trans-octadec-2-enoyl-[acyl-carrier protein] <-> NAD + Octadecanoyl-ACP | cytosol | 1.3.1.9 | NOEGFN_17190 | -
rxn05460_c0: 3-Oxooctodecanoyl-ACP:malonyl-[acyl-carrier-protein] C-acyltransferase (decarboxylating) | hexadecanoyl-acp + Malonyl-acyl-carrierprotein- -> CO2 + ACP + 3-Oxooctodecanoyl-ACP | cytosol | 2.3.1.0 | NOEGFN_17180 | -
rxn05461_c0: 3-Hydroxyoctodecanoyl-ACP:NADP+ oxidoreductase | NADPH + H+ + 3-Oxooctodecanoyl-ACP <-> NADP + 3-Hydroxyoctodecanoyl-ACP | cytosol | 1.1.1.0 | NOEGFN_17185 or NOEGFN_17185 or NOEGFN_03310 | -
rxn05462_c0: trans-Octodec-2-enoyl-ACP hydro-lyase | 3-Hydroxyoctodecanoyl-ACP <-> H2O + trans-Octodec-2-enoyl-ACP | cytosol | 4.2.1.0 | NOEGFN_17175 | -
rxn10257_c0: anteisopentadecanoyl-Diacylglycerol kinase | ATP + 1,2-Dianteisopentadecanoyl-sn-glycerol <-> ADP + 1,2-dianteisopentadecanoyl-sn-glycerol 3-phosphate | cytosol | 2.7.1.107 | NOEGFN_12595 | -
rxn10224_c0: anteisopentadecanoyl-phosphatidate cytidylyltransferase | CTP + 1,2-dianteisopentadecanoyl-sn-glycerol 3-phosphate -> PPi + H+ + CDP-1,2-dianteisopentadecanoylglycerol | cytosol | 2.7.7.41 | NOEGFN_08845 | -
rxn05393_c0: 9-methyl-3-oxo-decanoyl-ACP:NADP+ oxidoreductase | NADPH + H+ + 9-methyl-3-oxo-decanoyl-ACP <-> NADP + 9-methyl-3-hydroxy-decanoyl-ACP | cytosol | 1.1.1.0 | NOEGFN_17185 | -
rxn05294_c0: DNA synthesis | 0.516638 dATP + 0.516638 dCTP + 0.516638 dGTP + 0.516638 TTP -> DNA + 2.06655 PPi | cytosol | - | NOEGFN_12905 and NOEGFN_15735 and (NOEGFN_08010 or NOEGFN_12125) and NOEGFN_02620 and NOEGFN_15730 and NOEGFN_00045 and NOEGFN_00005 and (NOEGFN_03840 or NOEGFN_08275 or NOEGFN_10535 or NOEGFN_12155 or NOEGFN_12160 or NOEGFN_13760) and (NOEGFN_06280 or NOEGFN_11760 or NOEGFN_11765 or NOEGFN_12905 or NOEGFN_14060) and (NOEGFN_06340 or NOEGFN_14775) and NOEGFN_00010 and (NOEGFN_08865 or NOEGFN_12125) and NOEGFN_12425 and NOEGFN_06790 and NOEGFN_07245 and (NOEGFN_06815 or NOEGFN_07760) and NOEGFN_00030 and NOEGFN_15655 | -
rxn08840_c0: Lysophospholipase L2 (2-acylglycerophosphoethanolamine, n-C14:1) | H2O + 2-Acyl-sn-glycero-3-phosphoethanolamine tetradec-7-enoyl -> H+ + Glycerophosphoethanolamine + tetradecenoate | cytosol | 3.1.1.5 | NOEGFN_02510 | -
rxn05247_c0: FACOAL140(ISO) | ATP + CoA + fa1 -> PPi + AMP + fa1coa | cytosol | 6.2.1.3 | NOEGFN_09680 or NOEGFN_14020 | -
rxn09978_c0: beta-glucosidase (methyl-alpha-D-glucoside) | H2O + alpha-Methyl-D-glucoside <-> D-Glucose + Methanol | cytosol | 3.2.1.21 | NOEGFN_16090 | -
rxn09979_c0: beta-glucosidase | H2O + beta-Methylglucoside <-> D-Glucose + Methanol | cytosol | 3.2.1.21 | NOEGFN_16090 | -
rxn08129_c0: Amylomaltase (maltohexaose) | Maltose + Maltohexaose <-> D-Glucose + Maltoheptaose | cytosol | 2.4.1.25 | NOEGFN_17645 | -
rxn08655_c0: Glycolate oxidase | Glycolate + Ubiquinone-8 -> Glyoxalate + Ubiquinol-8 | cytosol | - | NOEGFN_01790 | -
rxn23589_c0: RXN-13329 | NH3 + Glyoxalate -> H2O + Iminoglycine | cytosol | - | - | -
rxn03892_c0: PPTT | Isopentenyldiphosphate + pendp -> PPi + H+ + all-trans-Hexaprenyl diphosphate | cytosol | 2.5.1.-, 2.5.1.33 | NOEGFN_06890 | -
rxn03891_c0: trans-hexaprenyltranstransferase | Isopentenyldiphosphate + all-trans-Hexaprenyl diphosphate -> PPi + H+ + all-trans-Heptaprenyl diphosphate | cytosol | 2.5.1.-, 2.5.1.30 | NOEGFN_06890 | -
rxn05252_c0: FACOAL170(ISO) | ATP + CoA + fa11 -> PPi + AMP + fa11coa | cytosol | 6.2.1.3 | NOEGFN_09680 or NOEGFN_14020 | -
rxn08808_c0: Lysophospholipase L1 (2-acylglycerophosphoethanolamine, n-C18:0) (periplasm) | H2O + H+ + L-2-Lysophosphatidylethanolamine -> Glycerophosphoethanolamine + ocdca | cytosol | 3.1.1.5 | NOEGFN_02510 | -
rxn05249_c0: FACOAL150(ISO) | ATP + CoA + fa3 -> PPi + AMP + fa3coa | cytosol | 6.2.1.3 | NOEGFN_09680 or NOEGFN_14020 | -
rxn01241_c0: Dihydrolipoamide:NAD+ oxidoreductase | NAD + Dihydrolipoamide <-> NADH + H+ + Lipoamide | cytosol | 1.8.1.4 | NOEGFN_02000 | -
rxn08819_c0: Lysophospholipase L2 (2-acylglycerophosphotidate, n-C14:1) | H2O + 2-tetradec-7-enoyl-sn-glycerol 3-phosphate -> 2 H+ + Glycerol-3-phosphate + tetradecenoate | cytosol | 3.1.1.5 | NOEGFN_02510 | -
rxn08898_c0: murein D,D-endopeptidase (murein4px4px4p) (periplasm) | H2O + three disacharide linked murein units (tetrapeptide crosslinked tetrapeptide (A2pm->D-ala) & tetrapeptide corsslinked tetrapeptide (A2pm->D-ala)) (middle of chain) <-> three disacharide linked murein units (tetrapeptide crosslinked tetrapeptide (A2pm->D-ala), one uncrosslinked tetrapaptide) (middle of chain) | cytosol | - | NOEGFN_05500 or NOEGFN_10405 or NOEGFN_15715 or NOEGFN_15795 or NOEGFN_15845 | -
rxn07193_c0: 3-(indol-3-yl)pyruvate:ferredoxin oxidoreductase (decarboxylating,CoA-indole-acetylating) | CoA + Indolepyruvate + Oxidizedferredoxin <-> CO2 + S-2-(Indol-3-yl)acetyl-CoA + Reducedferredoxin | cytosol | 1.2.7.8 | NOEGFN_12685 and NOEGFN_12690 | -
rxn08294_c0: diacylglycerol kinase (n-C12:0) | ATP + 1,2-Diacyl-sn-glycerol didodecanoyl -> ADP + 1,2-didodecanoyl-sn-glycerol 3-phosphate | cytosol | 2.7.1.107 | NOEGFN_12595 | -
rxn08306_c0: CDP-diacylglycerol synthetase (n-C12:0) | CTP + 1,2-didodecanoyl-sn-glycerol 3-phosphate -> PPi + H+ + CDP-1,2-didodecanoylglycerol | cytosol | 2.7.7.41 | NOEGFN_08845 | -
rxn05414_c0: 6-methyl-3-oxo-heptanoyl-ACP:NADP+ oxidoreductase | NADPH + H+ + 6-methyl-3-oxo-heptanoyl-ACP <-> NADP + 6-methyl-3-hydroxy-heptanoyl-ACP | cytosol | 1.1.1.0 | NOEGFN_17185 | -
rxn03409_c0: Undecaprenyl-diphospho-N-acetylmuramoyl-(N-acetylglucosamine)- | ATP + NH3 + Undecaprenyl-diphospho-N-acetylmuramoyl--N-acetylglucosamine-L-ala-D-glu-meso-2-6-diaminopimeloyl-D-ala-D-ala -> ADP + Phosphate + H+ + Undecaprenyl-diphospho-N-acetylmuramoyl-(N-acetylglucosamine)-L-alanyl-D-glutaminyl-meso-2,6-diaminopimeloyl-D-alanyl-D-alanine | cytosol | 6.3.1.2 | NOEGFN_03380 | -
rxn10199_c0: Peptidoglycan subunit synthesis | Undecaprenyl-diphospho-N-acetylmuramoyl--N-acetylglucosamine-L-ala-D-glu-meso-2-6-diaminopimeloyl-D-ala-D-ala + Peptidoglycan polymer (n-1 subunits) <-> Bactoprenyl diphosphate + Peptidoglycan polymer (n subunits) | cytosol | - | NOEGFN_04845 | -
rxn05295_c0: mRNA synthesis | 0.400316 CTP + 0.645033 GTP + 0.432248 UTP + 0.524271 ATP -> mRNA + 2.00187 PPi | cytosol | - | (NOEGFN_06805 or NOEGFN_09100) and NOEGFN_01415 and NOEGFN_17960 and NOEGFN_17005 and NOEGFN_12900 and (NOEGFN_13265 or NOEGFN_13270) | -
rxn08942_c0: Maltodextrin phosphorylase (maltohexaose) | Phosphate + Maltohexaose <-> Glucose-1-phosphate + Maltopentaose | cytosol | - | NOEGFN_16425 or NOEGFN_17640 | -
rxn08941_c0: Maltodextrin phosphorylase (maltopentaose) | Phosphate + Maltopentaose <-> Glucose-1-phosphate + Maltotetraose | cytosol | - | NOEGFN_16425 or NOEGFN_17640 | -
rxn05740_c0: 1,4-alpha-glucan-branching enzyme | Phosphate + Glycogen <-> Glucose-1-phosphate + glycogen(n-1) | cytosol | - | NOEGFN_16425 or NOEGFN_17640 | -
rxn08615_c0: glycogen synthase (ADPGlc) | ADPglucose + glycogen(n-1) <-> ADP + Glycogen | cytosol | 2.4.1.21 | NOEGFN_14250 | -
rxn07977_c0: 3-hydroxyacyl-[acyl-carrier-protein] dehydratase (n-C14:1) | (R)-3-hydroxy-cis-myristol-7-eoyl-[acyl-carrier protein] <-> H2O + trans-3-cis-7-myristoleoyl-[acyl-carrier protein] | cytosol | 4.2.1.61 | NOEGFN_17175 | -
rxn05368_c0: 8-methyl-3-oxo-decanoyl-ACP:NADP+ oxidoreductase | NADPH + H+ + 8-methyl-3-oxo-decanoyl-ACP <-> NADP + 8-methyl-3-hydroxy-decanoyl-ACP | cytosol | 1.1.1.0 | NOEGFN_17185 | -
rxn05360_c0: 4-methyl-3-oxo-hexanoyl-ACP:NADP+ oxidoreductase | NADPH + H+ + 4-methyl-3-oxo-hexanoyl-ACP <-> NADP + 4-methyl-3-hydroxy-hexanoyl-ACP | cytosol | 1.1.1.0 | NOEGFN_17185 | -
rxn05361_c0: 4-methyl-3-hydroxy-hexanoyl-ACP hydro-lyase | 4-methyl-3-hydroxy-hexanoyl-ACP <-> H2O + 4-methyl-trans-hex-2-enoyl-ACP | cytosol | 4.2.1.0 | NOEGFN_17175 | -
rxn00950_c0: Cystathionine L-homocysteine-lyase (deaminating) | H2O + Cystathionine -> NH3 + Pyruvate + Homocysteine | cytosol | 4.4.1.8 | NOEGFN_01160 or NOEGFN_08825 | -
rxn08131_c0: 4-amino-2-methyl-5-phosphomethylpyrimidine synthetase | H2O + NAD + AIR <-> NADH + 2 Formate + 4 H+ + 4-Amino-5-phosphomethyl-2-methylpyrimidine | cytosol | - | NOEGFN_02855 | -
rxn04046_c0: Cobalt-precorrin-2 C(20)-methyltransferase | S-Adenosyl-L-methionine + 2 H+ + Cobalt-precorrin 2 <-> S-Adenosyl-homocysteine + Cobalt-precorrin 3 | cytosol | 2.1.1.151 | NOEGFN_09270 | -
rxn10255_c0: isotetradecanoyl-Diacylglycerol kinase | ATP + 1,2-Diisotetradecanoyl-sn-glycerol <-> ADP + 1,2-diisotetradecanoyl-sn-glycerol 3-phosphate | cytosol | 2.7.1.107 | NOEGFN_12595 | -
rxn10222_c0: isotetradecanoyl-phosphatidate cytidylyltransferase | CTP + 1,2-diisotetradecanoyl-sn-glycerol 3-phosphate -> PPi + H+ + CDP-1,2-diisotetradecanoylglycerol | cytosol | 2.7.7.41 | NOEGFN_08845 | -
rxn05372_c0: 10-methyl-3-oxo-dodecanoyl-ACP:NADP+ oxidoreductase | NADPH + H+ + 10-methyl-3-oxo-dodecanoyl-ACP <-> NADP + 10-methyl-3-hydroxy-dodecanoyl-ACP | cytosol | 1.1.1.0 | NOEGFN_17185 | -
rxn05373_c0: 10-methyl-3-hydroxy-dodecanoyl-ACP hydro-lyase | 10-methyl-3-hydroxy-dodecanoyl-ACP <-> H2O + 10-methyl-trans-dodec-2-enoyl-ACP | cytosol | 4.2.1.0 | NOEGFN_17175 | -
rxn05426_c0: 12-methyl-3-oxo-tridecanoyl-ACP:NADP+ oxidoreductase | NADPH + H+ + 12-methyl-3-oxo-tridecanoyl-ACP <-> NADP + 12-methyl-3-hydroxy-tridecanoyl-ACP | cytosol | 1.1.1.0 | NOEGFN_17185 | -
rxn00104_c0: polyphosphate kinase | ATP + PPi + H+ <-> ADP + Triphosphate | cytosol | 2.7.4.1 | NOEGFN_13025 | -
rxn10052_c0: adenylate kinase (Inorganic triphosphate) | AMP + Triphosphate <-> ADP + PPi | cytosol | - | NOEGFN_17045 | -
rxn42230_c0: [c0] | 2 ATP + Reduced-Flavoproteins + 2 Cbi(II) <-> 3 H+ + 2 Triphosphate + 2 Adenosyl cobinamide + Oxidized-Flavoproteins | cytosol | 2.5.1.17 | NOEGFN_09200 | -
rxn09014_c0: Nucleoside triphosphate pyrophosphorylase (dttp) | H2O + TTP -> PPi + 2 H+ + dTMP | cytosol | 3.6.1.- | NOEGFN_07240 | -
rxn08295_c0: diacylglycerol kinase (n-C14:0) | ATP + 1,2-Diacyl-sn-glycerol ditetradecanoyl -> ADP + 1,2-ditetradecanoyl-sn-glycerol 3-phosphate | cytosol | 2.7.1.107 | NOEGFN_12595 | -
rxn08122_c0: aldose reductase (acetol) | NADH + H+ + Acetol <-> NAD + (R)-1,2-Propanediol | cytosol | - | NOEGFN_01845 | -
rxn08298_c0: diacylglycerol kinase (n-C16:1) | ATP + 1,2-Diacyl-sn-glycerol dihexadec-9-enoyl -> ADP + 1,2-dihexadec-9-enoyl-sn-glycerol 3-phosphate | cytosol | 2.7.1.107 | NOEGFN_12595 | -
rxn08310_c0: CDP-diacylglycerol synthetase (n-C16:1) | CTP + 1,2-dihexadec-9-enoyl-sn-glycerol 3-phosphate -> PPi + H+ + CDP-1,2-dihexadec-9-enoylglycerol | cytosol | 2.7.7.41 | NOEGFN_08845 | -
rxn14061_c0: trans,trans,cis-geranylgeranyl-diphosphate:isopentenyl-diphosphategeranylgeranylcistransferase | Isopentenyldiphosphate + trans,trans,cis-Geranylgeranyl diphosphate -> PPi + H+ + ditrans,dicis-Pentaprenyl diphosphate | cytosol | 2.5.1.-, 2.5.1.31 | NOEGFN_08840 | -
rxn14333_c0: ditrans,dicis-pentaprenyl-diphosphate:isopentenyl-diphosphatepentaprenylcistransferase | Isopentenyldiphosphate + ditrans,dicis-Pentaprenyl diphosphate -> PPi + H+ + ditrans,tricis-Hexaprenyl diphosphate | cytosol | 2.5.1.-, 2.5.1.31 | NOEGFN_08840 | -
rxn14334_c0: ditrans,tricis-hexaprenyl-diphosphate:isopentenyl-diphosphatehexaprenylcistransferase | Isopentenyldiphosphate + ditrans,tricis-Hexaprenyl diphosphate -> PPi + H+ + ditrans,tetracis-Heptaprenyl diphosphate | cytosol | 2.5.1.-, 2.5.1.31 | NOEGFN_08840 | -
rxn14040_c0: ditrans,tetracis-heptaprenyl-diphosphate:isopentenyl-diphosphateheptaprenylcistransferase | Isopentenyldiphosphate + ditrans,tetracis-Heptaprenyl diphosphate -> PPi + H+ + ditrans,pentacis-Octaprenyl diphosphate | cytosol | 2.5.1.-, 2.5.1.31 | NOEGFN_08840 | -
rxn14011_c0: ditrans,pentacis-octaprenyl-diphosphate:isopentenyl-diphosphateoctaprenylcistransferase | Isopentenyldiphosphate + ditrans,pentacis-Octaprenyl diphosphate -> PPi + H+ + ditrans,hexacis-Nonaprenyl diphosphate | cytosol | 2.5.1.-, 2.5.1.31 | NOEGFN_08840 | -
rxn13957_c0: ditrans,hexacis-nonaprenyl-diphosphate:isopentenyl-diphosphatenonaprenylcistransferase | Isopentenyldiphosphate + ditrans,hexacis-Nonaprenyl diphosphate -> PPi + H+ + all trans Decaprenyl diphosphate | cytosol | 2.5.1.-, 2.5.1.31 | NOEGFN_08840 | -
rxn05030_c0: di-trans,poly-cis-decaprenyl-diphosphate:isopentenyl-diphosphate undecaprenylcistransferase | Isopentenyldiphosphate + all trans Decaprenyl diphosphate -> PPi + H+ + Bactoprenyl diphosphate | cytosol | 2.5.1.-, 2.5.1.31 | NOEGFN_08840 | -
rxn25829_c0: RXN-9771 | H2O + Iminoaspartate -> NH3 + Oxaloacetate | cytosol | - | NOEGFN_08775 | -
rxn04132_c0: rxn04132 | H2O + 5-Hydroxyisourate -> CO2 + H+ + (R)-Allantoin | cytosol | - | - | -
rxn00064_c0: ATP aminohydrolase | H2O + ATP + H+ -> NH3 + ITP | cytosol | 3.5.4.18 | - | -
rxn04133_c0: rxn04133 | H2O + 5-Hydroxyisourate -> CO2 + H+ + Allantoin | cytosol | - | - | -
rxn08502_e0: enterobactin Fe(III) binding (spontaneous) | Enterobactin + fe3 <-> Fe-enterochlin | extracellular | - | - | -
rxn05293_c0: 2C-methyl-D-erythritol 2,4 cyclodiphosphate dehydratase | NADH + H+ + 2-C-methyl-D-erythritol2-4-cyclodiphosphate -> H2O + NAD + 1-Hydroxy-2-methyl-2-butenyl 4-diphosphate | cytosol | - | - | -
rxn10598_c0: sulfoethylcysteine synthase | NADH + H+ + 2-(sulfomethyl)thiazolidine-4-carboxylic acid -> NAD + sulfoethylcysteine | cytosol | - | - | -
rxn10499_c0: 7,8-didemethyl-8-hydroxy-5-deazariboflavin synthetase | H2O + 2 NADP + p-hydroxyphenylpyruvate + 4--1-D-Ribitylamino-5-aminouracil -> 7,8-didemethyl-8-hydroxy-5-deazariboflavin + 2 NADPH + NH3 + 2 H+ + Oxalate | cytosol | - | - | -
rxn05734_c0: aldehyde dehydrogenase (glyoxylate, NAD) | Oxalate + NADH + 2 H+ -> H2O + NAD + Glyoxalate | cytosol | - | - | -
rxn10053_c0: phosphoribosylaminoimidazole carboxylase (ATP-dependent) | H2O + ATP + CO2 + AIR -> ADP + Phosphate + 2 H+ + 5'-Phosphoribosyl-4-carboxy-5-aminoimidazole | cytosol | - | - | -
rxn10420_c0: 2-phospho-L-lactate synthase | GTP + L-Lactate -> GDP + H+ + 2-phospho-L-lactate | cytosol | - | - | -
rxn10567_c0: LPPG synthetase | 2-phospho-L-lactate + GTP -> lactyl-(2)-diphospho-(5')-guanosine + PPi | cytosol | - | - | -
rxn10610_c0: threo-iso(homo)2citrate dehydrogenase | NAD + (-)threo-iso(homo)2citrate -> NADH + CO2 + 2-oxoheptanedioic acid | cytosol | - | - | -
rxn10435_c0: alpha-ketopimelate:CoA ligase | 2-oxoheptanedioic acid + H2O + Acetyl-CoA -> (R)-(homo)3citrate + CoA + H+ | cytosol | - | - | -
rxn08527_c0: fumarate reductase | Fumarate + Menaquinol 8 <-> Succinate + Menaquinone 8 | cytosol | 1.3.99.1 | ((NOEGFN_09190 or NOEGFN_10005) and (NOEGFN_09185 or NOEGFN_10010)) or NOEGFN_09185 | -
rxn08528_c0: fumarate reductase | Fumarate + 2-Demethylmenaquinol 8 <-> Succinate + 2-Demethylmenaquinone 8 | cytosol | 1.3.99.1 | ((NOEGFN_09190 or NOEGFN_10005) and (NOEGFN_09185 or NOEGFN_10010)) or NOEGFN_09185 | -
rxn09315_c0: Trimethylamine N-oxide reductase (demethylmenaquinol 8) | H+ + (CH3)3NO + 2-Demethylmenaquinol 8 <-> H2O + (CH3)3N + 2-Demethylmenaquinone 8 | cytosol | - | NOEGFN_08805 and (NOEGFN_01215 or NOEGFN_08800 or NOEGFN_11305) | -
rxn08356_c0: Dimethyl sulfoxide reductase (Demethylmenaquinol 8) | DMSO + 2-Demethylmenaquinol 8 <-> H2O + Methyl sulfide + 2-Demethylmenaquinone 8 | cytosol | - | NOEGFN_08805 and (NOEGFN_01215 or NOEGFN_08800 or NOEGFN_11305) | -
rxn08354_c0: Dimethyl sulfoxide reductase (Menaquinol 8) | DMSO + Menaquinol 8 <-> H2O + Methyl sulfide + Menaquinone 8 | cytosol | - | NOEGFN_08805 and (NOEGFN_01215 or NOEGFN_08800 or NOEGFN_11305) | -
rxn08793_c0: L-Lactate dehydrogenase (menaquinone) | L-Lactate + Menaquinone 8 -> Pyruvate + Menaquinol 8 | cytosol | 1.1.2.3 | NOEGFN_06685 | -
rxn08656_c0: Glycolate oxidase | Glycolate + Menaquinone 8 -> Glyoxalate + Menaquinol 8 | cytosol | - | NOEGFN_01790 | -
rxn08657_c0: Glycolate oxidase | Glycolate + 2-Demethylmenaquinone 8 -> Glyoxalate + 2-Demethylmenaquinol 8 | cytosol | - | NOEGFN_01790 | -